agita_genomic (mishakula-group/Dechloromonas_agitata_GSM): Valine, leucine and isoleucine biosynthesis
Organism: an organism or community that the file does not name
12 reactions and 11 genes.
The model file names no subsystems; reactions are grouped by the subsystem or pathway that their identifiers have in BiGG, VMH, KEGG or MetaCyc, so a group may be only a fragment of its pathway.

reaction | equation | compartment | EC | gene rule | PMID
(2R,3S)-3-methylmalate:NAD+ oxidoreductase | NAD0 [agitata_c] + D-erythro-3-Methylmalate0 [agitata_c] + 0.01 agitata_rxn00735_agitata_c0_agitata_c lower bound [fraction_reaction] → 2-Oxobutyrate0 [agitata_c] + CO20 [agitata_c] + NADH0 [agitata_c] | several | 1.1.1.85 | agitata_NZ_KI912532_1_104823_103774 or agitata_NZ_KI912532_1_2012443_2011376 | -
pyruvate:2-oxobutanoate acetaldehydetransferase (decarboxylating) | 2-Oxobutyrate0 [agitata_c] + H+0 [agitata_c] + Pyruvate0 [agitata_c] + 0.01 agitata_rxn08043_agitata_c0_agitata_c upper bound [fraction_reaction] → CO20 [agitata_c] + 2-Aceto-2-hydroxybutanoate0 [agitata_c] | several | 2.2.1.6, 4.1.3.18 | (agitata_NZ_KI912532_1_2337669_2335999 or agitata_NZ_KI912532_1_3446286_3444598) and agitata_NZ_KI912532_1_3444569_3444081 | -
(S)-2-Aceto-2-hydroxybutanoate:NADP+ oxidoreductase (isomerizing) | 2-Aceto-2-hydroxybutanoate0 [agitata_c] + 0.01 agitata_rxn03436_agitata_c0_agitata_c upper bound [fraction_reaction] ⇌ (R)-3-Hydroxy-3-methyl-2-oxopentanoate0 [agitata_c] + 0.01 agitata_rxn03436_agitata_c0_agitata_c lower bound [fraction_reaction] | several | 1.1.1.86, 1.1.1.89 | agitata_NZ_KI912532_1_3444052_3443039 | -
(R)-2,3-Dihydroxy-3-methylpentanoate:NADP+ oxidoreductase (isomerizing) | 2,3-Dihydroxy-3-methylvalerate0 [agitata_c] + NADP0 [agitata_c] + 0.01 agitata_rxn03435_agitata_c0_agitata_c upper bound [fraction_reaction] ⇌ (R)-3-Hydroxy-3-methyl-2-oxopentanoate0 [agitata_c] + H+0 [agitata_c] + NADPH0 [agitata_c] + 0.01 agitata_rxn03435_agitata_c0_agitata_c lower bound [fraction_reaction] | several | 1.1.1.86, 1.1.1.89 | agitata_NZ_KI912532_1_3444052_3443039 | -
(R)-2,3-Dihydroxy-3-methylbutanoate:NADP+ oxidoreductase (isomerizing) | 2,3-Dihydroxy-isovalerate0 [agitata_c] + NADP0 [agitata_c] + 0.01 agitata_rxn03068_agitata_c0_agitata_c upper bound [fraction_reaction] ⇌ 2-Oxo-3-hydroxyisovalerate0 [agitata_c] + H+0 [agitata_c] + NADPH0 [agitata_c] + 0.01 agitata_rxn03068_agitata_c0_agitata_c lower bound [fraction_reaction] | several | 1.1.1.86, 1.1.1.89 | agitata_NZ_KI912532_1_3444052_3443039 | -
(S)-2-Acetolactate methylmutase | (S)-2-Acetolactate0 [agitata_c] + 0.01 agitata_rxn15511_agitata_c0_agitata_c upper bound [fraction_reaction] ⇌ 2-Oxo-3-hydroxyisovalerate0 [agitata_c] + 0.01 agitata_rxn15511_agitata_c0_agitata_c lower bound [fraction_reaction] | several | 1.1.1.86, 1.1.1.89 | agitata_NZ_KI912532_1_3444052_3443039 | -
L-Valine:tRNAVal ligase (AMP-forming) | ATP0 [agitata_c] + tRNA(Val)0 [agitata_c] + L-Valine0 [agitata_c] + 0.01 agitata_VALTLh_agitata_c upper bound [fraction_reaction] ⇌ AMP0 [agitata_c] + H+0 [agitata_c] + PPi0 [agitata_c] + L-Valyl-tRNA(Val)0 [agitata_c] + 0.01 agitata_VALTLh_agitata_c lower bound [fraction_reaction] | several | 6.1.1.9 | agitata_NZ_KI912532_1_3452968_3455793 | -
pyruvate:pyruvate acetaldehydetransferase (decarboxylating) | H+0 [agitata_c] + 2 Pyruvate0 [agitata_c] + 0.01 agitata_rxn15021_agitata_c0_agitata_c lower bound [fraction_reaction] → (S)-2-Acetolactate0 [agitata_c] + CO20 [agitata_c] | several | 2.2.1.6, 4.1.3.18 | (agitata_NZ_KI912532_1_2337669_2335999 or agitata_NZ_KI912532_1_3446286_3444598) and agitata_NZ_KI912532_1_3444569_3444081 | -
L-threonine ammonia-lyase (2-oxobutanoate-forming) | L-Threonine0 [agitata_c] + 0.01 agitata_TAL_agitata_c upper bound [fraction_reaction] → 2-Oxobutyrate0 [agitata_c] + NH30 [agitata_c] | several | 4.3.1.19, 4.2.1.16 | agitata_NZ_KI912532_1_993246_991717 | -
(R)-2-Methylmalate hydro-lyase | D-Citramalate0 [agitata_c] + 0.01 agitata_rxn02749_agitata_c0_agitata_c upper bound [fraction_reaction] ⇌ Citraconate0 [agitata_c] + H2O0 [agitata_c] + 0.01 agitata_rxn02749_agitata_c0_agitata_c lower bound [fraction_reaction] | several | 4.2.1.35 | agitata_NZ_KI912532_1_105474_104836 and agitata_NZ_KI912532_1_107105_105714 | -
(R)-2,3-Dihydroxy-3-methylpentanoate hydro-lyase | 2,3-Dihydroxy-3-methylvalerate0 [agitata_c] + 0.01 agitata_rxn03437_agitata_c0_agitata_c upper bound [fraction_reaction] → 3MOP0 [agitata_c] + H2O0 [agitata_c] | several | 4.2.1.9 | agitata_NZ_KI912532_1_537018_535171 | -
(R)-2,3-Dihydroxy-3-methylbutanoate hydro-lyase | (R)-2,3-Dihydroxy-3-methylbutanoate0 [agitata_c] + 0.01 agitata_rxn15467_agitata_c0_agitata_c upper bound [fraction_reaction] → 3-Methyl-2-oxobutanoate0 [agitata_c] + H2O0 [agitata_c] | several | 4.2.1.9 | agitata_NZ_KI912532_1_537018_535171 | -

Genes: agitata_NZ_KI912532_1_104823_103774, agitata_NZ_KI912532_1_2012443_2011376, agitata_NZ_KI912532_1_993246_991717, agitata_NZ_KI912532_1_105474_104836, agitata_NZ_KI912532_1_107105_105714, agitata_NZ_KI912532_1_3444052_3443039, agitata_NZ_KI912532_1_537018_535171, agitata_NZ_KI912532_1_3452968_3455793, agitata_NZ_KI912532_1_2337669_2335999, agitata_NZ_KI912532_1_3446286_3444598, agitata_NZ_KI912532_1_3444569_3444081